One subsystem of bsubtilis (hollowjellyfish0405/GEM-Analysis-gapseq-AlphaGEM-Zebrafish), a genome-scale metabolic model of an organism or community that the file does not name: 5 reactions and 1 gene.

1. GTP 7,8-8,9-dihydrolase, EC 3.5.4.16
   H2O + GTP -> 2 H+ + Formate + 7,8-Dihydroneopterin 3'-triphosphate  (cytosol)
   Genes: sp_P19465_P19465

2. formamidopyrimidine nucleoside triphosphate amidohydrolase, EC 3.5.4.16
   H2O + Formamidopyrimidine nucleoside triphosphate <-> H+ + Formate + 2,5-Diaminopyrimidine nucleoside triphosphate  (cytosol)
   Genes: sp_P19465_P19465

3. 2,5-Diaminopyrimidine nucleoside triphosphate mutase, EC 3.5.4.16
   2,5-Diaminopyrimidine nucleoside triphosphate <-> 2,5-Diamino-6-(5'-triphosphoryl-3',4'-trihydroxy-2'-oxopentyl)- amino-4-oxopyrimidine  (cytosol)
   Genes: sp_P19465_P19465

4. 2-Amino-4-hydroxy-6-(erythro-1,2,3-trihydroxypropyl) dihydropteridine triphosphate hydrolase, EC 3.5.4.16
   2,5-Diamino-6-(5'-triphosphoryl-3',4'-trihydroxy-2'-oxopentyl)- amino-4-oxopyrimidine -> H2O + 7,8-Dihydroneopterin 3'-triphosphate  (cytosol)
   Genes: sp_P19465_P19465

5. GTP 8,9-hydrolase, EC 3.5.4.16
   H2O + GTP -> H+ + Formamidopyrimidine nucleoside triphosphate  (cytosol)
   Genes: sp_P19465_P19465

Subsystem: preQ0 biosynthesis